1349827.3 (emmamglass/reconstructor): Streptomycin biosynthesis
Organism: Campylobacter jejuni subsp. jejuni M129
4 reactions and 4 genes.
The model file names no subsystems; reactions are grouped by the subsystem or pathway that their identifiers have in BiGG, VMH, KEGG or MetaCyc, so a group may be only a fragment of its pathway.
Gene identifiers with a prefix, such as cspf:CSF_1180, appear to be sequence matches in KEGG and can belong to other species.

1. Myo-Inositol-1(Or 4)-Monophosphatase, EC 3.1.3.25
   Inositol 3-phosphate + H2O → Phosphate + L-Inositol  (cytosol)
   Genes: cje:Cj0128c

2. myo-Inositol:NAD+ 2-oxidoreductase, EC 1.1.1.18
   NAD + L-Inositol ⇌ 2-Inosose + NADH + H+  (cytosol)
   Genes: cspf:CSF_1180

3. Dtdp-Glucose 4,6-Dehydratase, EC 4.2.1.46
   dTDPglucose → dTDP-4-oxo-6-deoxy-D-glucose + H2O  (cytosol)
   Genes: tcx:Tcr_1462

4. dTDP-4-dehydro-6-deoxy-D-glucose 3,5-epimerase, EC 5.1.3.13
   dTDP-4-oxo-6-deoxy-D-glucose ⇌ dTDP-4-oxo-L-rhamnose  (cytosol)
   Genes: cjy:QZ67_01569

Genes: cje:Cj0128c, cspf:CSF_1180, tcx:Tcr_1462, cjy:QZ67_01569